One subsystem of workspaceWorkingMsiModel25Aug (franciscozorrilla/Chalmers-iGEM2018), a genome-scale metabolic model of an organism or community that the file does not name: 75 reactions.

1. HMR_0738, EC 2.3.1.50
   palmitoyl-CoA + serine → 3-dehydrosphinganine + CO2 + CoA  (system)

2. HMR_0741, EC 1.1.1.102
   3-dehydrosphinganine + H+ + NADPH → NADP+ + sphinganine  (system)

3. HMR_0744, EC 2.7.1.91
   ATP + sphinganine → ADP + sphinganine-1-phosphate  (system)

4. HMR_0746, EC 3.1.3.-, 3.1.3.4
   H2O + sphinganine-1-phosphate → Pi + sphinganine  (system)

5. Sphingosine N-Acyltransferase, EC 2.3.1.24
   acyl-CoA-LD-SM pool + sphinganine → CoA + dihydroceramide pool  (system)

6. HMR_0715, EC 1.14.-.-
   dihydroceramide pool + H+ + NADPH + O2 → H2O + NADP+ + phytoceramide pool  (system)

7. HMR_0716, EC 3.5.1.23
   H2O + phytoceramide pool → fatty acid-LD-SM pool + phytosphingosine  (system)

8. Ceramidase, EC 3.5.1.23
   dihydroceramide pool + H2O ⇌ fatty acid-LD-SM pool + sphinganine  (system)

9. HMR_0754, EC 1.14.-.-
   dihydroceramide pool + H+ + NADPH + O2 → ceramide pool + 2 H2O + NADP+  (system)

10. HMR_0735, EC 2.7.8.27
   ceramide pool + PC-LD pool → 1,2-diacylglycerol-LD-TAG pool + SM pool  (system)

11. Sphingomyelin Phosphodiesterase, EC 3.1.4.12
   H2O + SM pool → ceramide pool + phosphocholine  (system)

12. Sphingosine N-Acyltransferase, EC 2.3.1.24
   ceramide pool + CoA → acyl-CoA-LD-SM pool + sphingosine  (system)

13. HMR_0773, EC 2.7.1.91
   ATP + sphingosine → ADP + sphingosine-1-phosphate  (system)

14. HMR_0775, EC 3.1.3.-, 3.1.3.4
   H2O + sphingosine-1-phosphate → Pi + sphingosine  (system)

15. HMR_0779, EC 4.1.2.27
   sphingosine-1-phosphate → ethanolamine-phosphate + hexadecenal  (system)

16. HMR_0748, EC 4.1.2.27
   ethanolamine-phosphate + hexadecanal → sphinganine-1-phosphate  (system)

17. HMR_0781, EC 1.3.1.27
   H+ + hexadecenal + NADPH → hexadecanal + NADP+  (system)

18. HMR_8238, EC 4.1.2.27
   H2O + sphingosine-1-phosphate → ethanolamine-phosphate + palmitate  (system)

19. HMR_0760, EC 2.7.1.138
   ATP + ceramide pool → ADP + ceramide-1P pool  (system)

20. Phosphatidate Phosphatase, EC 3.1.3.4
   ceramide-1P pool + H2O → ceramide pool + Pi  (system)

21. Ceramide Glucosyltransferase, EC 2.4.1.80
   ceramide pool + UDP-glucose → glucosylceramide pool + UDP  (system)

22. HMR_0762, EC 3.2.1.45
   glucosylceramide pool + H2O → ceramide pool + glucose  (system)

23. HMR_8211, EC 3.5.1.23
   ceramide pool + H2O → fatty acid-LD-TG1 pool + sphingosine  (system)

24. HMR 0765, EC 2.4.1.-
   glucosylceramide pool + UDP-galactose → LacCer pool + UDP  (system)

25. HMR_0766, EC 3.2.1.23
   H2O + LacCer pool → galactose + glucosylceramide pool  (system)

26. HMR_8148, EC 2.4.1.228
   LacCer pool + UDP-galactose → globotriaosylceramide + UDP  (system)

27. HMR_8149, EC 2.4.1.79
   globotriaosylceramide + UDP-N-acetyl-D-galactosamine → globoside + UDP  (system)

28. HMR_8150, EC 2.4.1.-
   globoside + UDP-galactose → galactosylgloboside + H+ + UDP  (system)

29. HMR_8151, EC 2.4.1.-
   galactosylgloboside + UDP-N-acetylglucosamine → glcnac-gal-globoside + H+ + UDP  (system)

30. HMR_8152, EC 2.4.1.-
   glcnac-gal-globoside + UDP-galactose → gal-glcnac-gal-globoside + UDP  (system)

31. HMR_8155, EC 2.4.99.4
   CMP-N-acetylneuraminate + galactosylgloboside → CMP + sialyl-galactosylgloboside  (system)

32. HMR_8156, EC 2.4.99.-
   CMP-N-acetylneuraminate + sialyl-galactosylgloboside → CMP + sialyl(1,3)-sialyl(2,6)-galactosylgloboside  (system)

33. HMR_8159, EC 2.4.99.-
   CMP-N-acetylneuraminate + sialyl-galactosylgloboside → CMP + sialyl(2,3)-sialyl(2,6)-galactosylgloboside  (system)

34. HMR_8162, EC 2.4.99.8
   CMP-N-acetylneuraminate + sialyl-galactosylgloboside → CMP + disialylgalactosylgloboside  (system)

35. HMR_8221, EC 2.4.1.69
   galactosylgloboside + GDP-L-fucose → fucosyl-galactosylgloboside + GDP  (system)

36. HMR_8194, EC 2.4.1.-
   globoside + N-acetylgalactosamine → beta-GalNAc-globoside + H2O  (system)

37. HMR_8198, EC 2.4.1.88
   globoside + UDP-N-acetyl-D-galactosamine → alpha-GalNAc-globoside + UDP  (system)

38. HMR_8201, EC 3.2.1.49
   alpha-GalNAc-globoside + UDP → globoside + UDP-N-acetyl-D-galactosamine  (system)

39. HMR_8165, EC 2.4.1.92
   LacCer pool + UDP-N-acetyl-D-galactosamine → GA2 + UDP  (system)

40. HMR_8166, EC 2.4.1.62
   GA2 + UDP-galactose → GA1 + UDP  (system)

41. HMR_8167, EC 2.4.99.4
   CMP-N-acetylneuraminate + GA1 → CMP + GM1b  (system)

42. HMR_8168, EC 2.4.99.7
   CMP-N-acetylneuraminate + GM1b → CMP + GD1alpha  (system)

43. HMR_8169, EC 2.4.99.-
   CMP-N-acetylneuraminate + GD1alpha → CMP + GT1aalpha  (system)

44. HMR_8170, EC 2.4.99.-
   CMP-N-acetylneuraminate + GT1aalpha → CMP + GQ1balpha  (system)

45. HMR_8172, EC 2.4.99.-
   CMP-N-acetylneuraminate + GA2 → CMP + GM2alpha  (system)

46. HMR_8173, EC 2.4.1.-
   GM2alpha + UDP-galactose → GM1alpha + UDP  (system)

47. HMR_8174, EC 2.4.99.-
   CMP-N-acetylneuraminate + GM1alpha → CMP + GD1beta  (system)

48. HMR_8190, EC 2.4.1.92
   GM3 + UDP-N-acetyl-D-galactosamine → GM2 + UDP  (system)

49. HMR_8185, EC 2.4.1.62
   GM2 + UDP-galactose → GM1 + UDP  (system)

50. HMR_8188, EC 2.4.99.4
   CMP-N-acetylneuraminate + GM1 → CMP + GD1a  (system)

51. HMR_8175, EC 2.4.99.-
   CMP-N-acetylneuraminate + GD1a → CMP + GT1aalpha  (system)

52. HMR_8191, EC 2.4.1.92
   GD3 + UDP-N-acetyl-D-galactosamine → GD2 + UDP  (system)

53. HMR_8186, EC 2.4.1.62
   GD2 + UDP-galactose → GD1b + UDP  (system)

54. HMR_8189, EC 2.4.99.4
   CMP-N-acetylneuraminate + GD1b → CMP + GT1b  (system)

55. HMR_8178, EC 2.4.99.-
   CMP-N-acetylneuraminate + GT1b → CMP + GQ1balpha  (system)

56. HMR_8192, EC 2.4.1.92
   GT3 + UDP-N-acetyl-D-galactosamine → GT2 + UDP  (system)

57. HMR_8187, EC 2.4.1.62
   GT2 + UDP-galactose → GT1c + UDP  (system)

58. HMR_8176, EC 2.4.99.-
   CMP-N-acetylneuraminate + GT1c → CMP + GQ1c  (system)

59. HMR_8177, EC 2.4.99.-
   CMP-N-acetylneuraminate + GQ1c → CMP + GP1c  (system)

60. HMR_8249, EC 2.4.1.-
   globotriaosylceramide + UDP-galactose → galthcrm heparan sulfate + UDP  (system)

61. HMR_8250, EC 2.4.1.-
   galthcrm heparan sulfate + UDP-galactose → galgalthcrm heparan sulfate + UDP  (system)

62. HMR_8251, EC 2.4.1.-
   galgalthcrm heparan sulfate + UDP-galactose → galgalgalthcrm heparan sulfate + UDP  (system)

63. HMR_8184, EC 2.4.99.9
   CMP-N-acetylneuraminate + LacCer pool → CMP + GM3  (system)

64. HMR_8179, EC 2.4.99.8
   CMP-N-acetylneuraminate + GM3 → CMP + GD3  (system)

65. HMR_8180, EC 2.4.99.-, 2.4.99.8
   CMP-N-acetylneuraminate + GD3 → CMP + GT3  (system)

66. HMR_8227
   acetyl-CoA + GT3 → 9-O-acetylated-GT3 + CoA  (system)

67. HMR_8224
   acetyl-CoA + GD3 → 9-O-acetylated-GD3 + CoA  (system)

68. HMR_8245
   H2O + SM pool → fatty acid-LD-TG1 pool + sphingosylphosphorylcholine  (system)

69. HMR_8246, EC 3.1.4.12
   H2O + sphingosylphosphorylcholine → phosphocholine + sphingosine  (system)

70. HMR_8220, EC 1.14.-.-
   dihydroceramide pool + FAD → ceramide pool + FADH2  (system)

71. HMR_8212, EC 2.8.2.11
   digalactosylceramide + PAPS → digalactosylceramidesulfate + PAP  (system)

72. HMR_8217, EC 3.2.1.22
   digalactosylceramide + H2O → D-galactosyl-N-acylsphingosine + galactose  (system)

73. HMR_8206, EC 2.8.2.11
   D-galactosyl-N-acylsphingosine + PAPS → PAP + sulfatide galactocerebroside  (system)

74. HMR_8209
   H2O + sulfatide galactocerebroside → D-galactosyl-N-acylsphingosine + sulfate  (system)

75. HMR_8210, EC 3.2.1.46
   D-galactosyl-N-acylsphingosine + H2O → ceramide pool + galactose  (system)

Subsystem: Sphingolipid metabolism